One subsystem of SRR9205872.asm1 (Gibbons-Lab/2021_microbiome_course_data), a genome-scale metabolic model of an organism or community that the file does not name: 33 reactions and 9 genes.
The model file names no subsystems; reactions are grouped by the subsystem or pathway that their identifiers have in BiGG, VMH, KEGG or MetaCyc, so a group may be only a fragment of its pathway.

reaction | equation | compartment | EC | gene rule | PMID
3 hydroxyacyl CoA dehydratase  3 hydroxy  4Z  decenyl CoA | 3 Hydroxy 4Z decenoyl CoA <-> 2 trans 4 cis decadienoyl CoA + H2O | cytosol | - | k141_198_84 | -
Linoleoyl-CoA hydrolase (18:2(9Z,12Z)) | H2O + Linoleic coenzyme A -> CoA + H+ + Linoleic acid (all cis C18:2) n-6 | cytosol | 3.1.2.2 | - | -
Fatty acid  CoA ligase  tetradecenoate | ATP + CoA + Tetradecenoate (n-C14:1) -> AMP + Diphosphate + Tetradecenoyl-CoA (n-C14:1CoA) | cytosol | 6.2.1.3 | k141_1185_74 or k141_2009_69 or k141_719_39 or k141_772_30 | -
Fatty acid  CoA ligase  hexanoate | ATP + CoA + Hexanoate (n-C6:0) -> AMP + Hexanoyl-CoA (n-C6:0CoA) + Diphosphate | cytosol | - | k141_1185_74 | -
Fatty acid  CoA ligase  heptanoate transport via vectoral Co A coupling | ATP [cytosol] + CoA [cytosol] + H+ [periplasm] + Heptanoate [periplasm] -> AMP [cytosol] + H+ [cytosol] + Heptanoyl-COA [cytosol] + Diphosphate [cytosol] | several | - | k141_1185_74 or k141_2216_29 | -
Acyl CoA dehydrogenase  heptanoyl CoA | FAD + Heptanoyl-COA + 2 H+ <-> FADH2 + Hep 2 enoyl CoA | cytosol | - | - | -
Fatty acid CoA thioesterase  heptanoate | H2O + Heptanoyl-COA -> CoA + H+ + Heptanoate | cytosol | - | - | -
Acyl-CoA synthetase (7:0) | ATP + CoA + Heptanoate -> AMP + Heptanoyl-COA + Diphosphate | cytosol | - | k141_1185_74 or k141_2009_69 | -
Fatty acid  CoA ligase  Phenyl pentanoate transport via vectoral Co A coupling | ATP [cytosol] + CoA [cytosol] + H+ [periplasm] + 5 phenylvaleric acid [periplasm] -> AMP [cytosol] + H+ [cytosol] + Diphosphate [cytosol] + Phenyl Pentanoyl CoA Phe C50CoA [cytosol] | several | - | k141_1185_74 or k141_2216_29 | -
Acyl CoA dehydrogenase  Phenylpentanoyl CoA | FAD + Phenyl Pentanoyl CoA Phe C50CoA + 2 H+ <-> FADH2 + Phenyl pent 2 enoyl CoA | cytosol | - | - | -
Fatty acid  CoA ligase  Phenyl hexanoate transport via vectoral Co A coupling | ATP [cytosol] + CoA [cytosol] + H+ [periplasm] + 6 Phenylhexanoic acid [periplasm] -> AMP [cytosol] + H+ [cytosol] + Phenyl Hexanoyl CoA Phe C160CoA [cytosol] + Diphosphate [cytosol] | several | - | k141_1185_74 or k141_2216_29 | -
Acyl CoA dehydrogenase  Phenylhexanoyl CoA | FAD + Phenyl Hexanoyl CoA Phe C160CoA + 2 H+ <-> FADH2 + Phenyl hexa 2 enoyl CoA | cytosol | - | - | -
Fatty acid  CoA ligase  Phenyl heptanoate transport via vectoral Co A coupling | ATP [cytosol] + CoA [cytosol] + H+ [periplasm] + 7 Phenylheptanoic acid [periplasm] -> AMP [cytosol] + H+ [cytosol] + Phenyl Heptanoyl CoA Phe C70CoA [cytosol] + Diphosphate [cytosol] | several | - | k141_1185_74 or k141_2216_29 | -
Acyl CoA dehydrogenase  Phenylheptanoyl CoA | FAD + Phenyl Heptanoyl CoA Phe C70CoA + 2 H+ <-> FADH2 + Phenyl hepta 2 enoyl CoA | cytosol | - | - | -
Fatty acid  CoA ligase  Phenyl octanoate transport via vectoral Co A coupling | ATP [cytosol] + CoA [cytosol] + H+ [periplasm] + 8 Phenyloctanoic acid [periplasm] -> AMP [cytosol] + H+ [cytosol] + Phenyl Octanoyl CoA Phe C80CoA [cytosol] + Diphosphate [cytosol] | several | - | k141_1185_74 or k141_2216_29 | -
Acyl CoA dehydrogenase  Phenyloctanoyl CoA | FAD + Phenyl Octanoyl CoA Phe C80CoA + 2 H+ <-> FADH2 + Phenyl octa 2 enoyl CoA | cytosol | - | - | -
3 hydroxyacyl CoA dehydrogenase  3 oxo  4Z  decenyl CoA | 3 Hydroxy 4Z decenoyl CoA + NAD+ -> 3 oxo 4Z decenoyl CoA + H+ + NADH | cytosol | - | - | -
Palmitoyl Coenzyme A Hydrolase | H2O + Vaccenyl coenzyme A -> CoA + H+ + Vaccenic acid | cytosol | - | - | -
Malonyl-CoA Decarboxylase cytoplasmic | H+ + Malonyl CoA -> Acetyl-CoA + CO2 | cytosol | 4.1.1.9 | k141_202_12 | -
Fatty acid synthase  n C80   lumped reaction | Acetyl-CoA + 8 H+ + 3 Malonyl CoA + 6 NADPH -> 3 CO2 + 4 CoA + 2 H2O + 6 NADP+ + Octanoate (n-C8:0) | cytosol | 2.3.1.85 | k141_448_6 | -
Fatty acid synthase  n C100 | 3 H+ + Malonyl CoA + 2 NADPH + Octanoate (n-C8:0) -> CO2 + CoA + Decanoate (n-C10:0) + H2O + 2 NADP+ | cytosol | 2.3.1.85 | k141_448_6 | -
Fatty acid synthase  n C120 | Decanoate (n-C10:0) + 3 H+ + Malonyl CoA + 2 NADPH -> CO2 + CoA + Dodecanoate (n-C12:0) + H2O + 2 NADP+ | cytosol | 2.3.1.85 | k141_448_6 | -
Fatty acid synthase  n C140 | Dodecanoate (n-C12:0) + 3 H+ + Malonyl CoA + 2 NADPH -> CO2 + CoA + H2O + 2 NADP+ + Tetradecanoate (n-C14:0) | cytosol | 2.3.1.85 | k141_2124_4 or k141_448_6 | -
Fatty acid synthase  n C160 | 3 H+ + Malonyl CoA + 2 NADPH + Tetradecanoate (n-C14:0) -> CO2 + CoA + H2O + Hexadecanoate (n-C16:0) + 2 NADP+ | cytosol | 2.3.1.85 | k141_448_6 | -
Fatty acid synthase  n C180 | 3 H+ + Hexadecanoate (n-C16:0) + Malonyl CoA + 2 NADPH -> CO2 + CoA + H2O + 2 NADP+ + Octadecanoate (n-C18:0) | cytosol | 2.3.1.85 | k141_448_6 | -
Fatty acid oxidation (octadecanoate) | ATP + 9 CoA + 8 FAD + 8 H2O + 8 NAD+ + Octadecanoate (n-C18:0) -> 9 Acetyl-CoA + AMP + 8 FADH2 + 8 H+ + 8 NADH + Diphosphate | cytosol | - | - | -
Fatty acid synthase  n C181 | 4 H+ + Hexadecanoate (n-C16:0) + Malonyl CoA + 3 NADPH + O2 -> CO2 + CoA + 3 H2O + 3 NADP+ + Octadecenoate (n-C18:1) | cytosol | - | k141_448_6 | -
Fatty acid synthase  n C161 | 4 H+ + Malonyl CoA + 3 NADPH + O2 + Tetradecanoate (n-C14:0) -> CO2 + CoA + 3 H2O + Hexadecenoate (n-C16:1) + 3 NADP+ | cytosol | - | k141_448_6 | -
Long-Chain-Fatty-Acid Coenzyme A Ligase | ATP + CoA + Dodecanoate (n-C12:0) -> AMP + Dodecanoyl-CoA (n-C12:0CoA) + Diphosphate | cytosol | - | k141_1185_74 or k141_2009_69 or k141_719_39 or k141_772_30 | -
Fatty acid CoA thioesterase  pentanoate | H2O + Pentanoyl-CoA -> CoA + H+ + Pentanoate | cytosol | - | - | -
Fatty acid  CoA ligase  pentanoate | ATP + CoA + Pentanoate -> AMP + Diphosphate + Pentanoyl-CoA | cytosol | - | k141_1185_74 | -
Fatty acid CoA thioesterase  nonanoate | H2O + Nonanoyl CoA -> CoA + H+ + Nonanoate | cytosol | - | - | -
Fatty acid  CoA ligase  nonanoic acid | ATP + CoA + Nonanoate -> AMP + Nonanoyl CoA + Diphosphate | cytosol | - | k141_1185_74 | -

Genes: k141_198_84, k141_1185_74, k141_2009_69, k141_719_39, k141_772_30, k141_2216_29, k141_448_6, k141_2124_4, k141_202_12

Subsystem: Fatty Acid Metabolism